blankName (saracardoso/Metabolic_Models): Fatty acid elongation (even-chain)
Organism: Homo sapiens
20 reactions and 15 genes.

- H+ + malonyl-CoA + palmitoyl-CoA → 3-oxooctadecanoyl-CoA + CO2 + CoA in the cytosol. MAR02190 (EC 2.3.1.199), encoded by ELOVL5 or ELOVL1 or ELOVL4 or ELOVL3 or ELOVL7 or ELOVL6 or ELOVL2. PMID 16564093, 19505953, 17583696, 12032166, 11567032.
- 3-oxooctadecanoyl-CoA + H+ + NADPH → 3-hydroxyoctadecanoyl-CoA + NADP+ in the cytosol. MAR02191 (EC 1.1.1.330), encoded by HSD17B12. PMID 10479480, 12482854.
- 3-hydroxyoctadecanoyl-CoA → (2E)-octadecenoyl-CoA + H2O in the cytosol. MAR02193 (EC 4.2.1.134), encoded by HACD3 or HIGD2A or HACD1 or HACD4 or HACD2. PMID 16564093, 4379659.
- (2E)-octadecenoyl-CoA + H+ + NADPH → NADP+ + stearoyl-CoA in the cytosol. MAR02194 (EC 1.3.1.93), encoded by TECR or TECRL. PMID 12482854, 10479480.
- H+ + malonyl-CoA + stearoyl-CoA → 3-oxoeicosanoyl-CoA + CO2 + CoA in the cytosol. MAR02201 (EC 2.3.1.199), encoded by ELOVL5 or ELOVL1 or ELOVL4 or ELOVL3 or ELOVL7 or ELOVL6 or ELOVL2. PMID 10479480.
- 3-oxoeicosanoyl-CoA + H+ + NADPH → 3-hydroxyeicosanoyl-CoA + NADP+ in the cytosol. MAR02202 (EC 1.1.1.330), encoded by HSD17B12. PMID 10479480.
- 3-hydroxyeicosanoyl-CoA → (2E)-eicosenoyl-CoA + H2O in the cytosol. MAR02203 (EC 4.2.1.134), encoded by HACD3 or HIGD2A or HACD1 or HACD4 or HACD2. PMID 10479480.
- (2E)-eicosenoyl-CoA + H+ + NADPH → eicosanoyl-CoA + NADP+ in the cytosol. MAR02204 (EC 1.3.1.93), encoded by TECR or TECRL. PMID 10479480.
- eicosanoyl-CoA + H+ + malonyl-CoA → 3-oxodocosanoyl-CoA + CO2 + CoA in the cytosol. MAR02205 (EC 2.3.1.199), encoded by ELOVL5 or ELOVL1 or ELOVL4 or ELOVL3 or ELOVL7 or ELOVL6 or ELOVL2. PMID 10479480, 19826053.
- 3-oxodocosanoyl-CoA + H+ + NADPH → 3-hydroxydocosanoyl-CoA + NADP+ in the cytosol. MAR02208 (EC 1.1.1.330), encoded by HSD17B12. PMID 10479480.
- 3-hydroxydocosanoyl-CoA → (2E)-docosenoyl-CoA + H2O in the cytosol. MAR02209 (EC 4.2.1.134), encoded by HACD3 or HIGD2A or HACD1 or HACD4 or HACD2. PMID 10479480.
- (2E)-docosenoyl-CoA + H+ + NADPH → docosanoyl-CoA + NADP+ in the cytosol. MAR02210 (EC 1.3.1.93), encoded by TECR or TECRL. PMID 10479480.
- docosanoyl-CoA + H+ + malonyl-CoA → 3-oxotetracosanoyl-CoA + CO2 + CoA in the cytosol. MAR02211 (EC 2.3.1.199), encoded by ELOVL5 or ELOVL1 or ELOVL4 or ELOVL3 or ELOVL7 or ELOVL6 or ELOVL2. PMID 10479480.
- 3-oxotetracosanoyl-CoA + H+ + NADPH → 3-hydroxytetracosanoyl-CoA + NADP+ in the cytosol. MAR02212 (EC 1.1.1.330), encoded by HSD17B12. PMID 10479480.
- 3-hydroxytetracosanoyl-CoA → (2E)-tetracosenoyl-CoA + H2O in the cytosol. MAR02213 (EC 4.2.1.134), encoded by HACD3 or HIGD2A or HACD1 or HACD4 or HACD2. PMID 10479480.
- (2E)-tetracosenoyl-CoA + H+ + NADPH → NADP+ + tetracosanoyl-CoA in the cytosol. MAR02214 (EC 1.3.1.93), encoded by TECR or TECRL. PMID 10479480.
- H+ + malonyl-CoA + tetracosanoyl-CoA → 3-oxohexacosanoyl-CoA + CO2 + CoA in the cytosol. MAR02215 (EC 2.3.1.199), encoded by ELOVL5 or ELOVL1 or ELOVL4 or ELOVL3 or ELOVL7 or ELOVL6 or ELOVL2. PMID 18728184, 16036915.
- 3-oxohexacosanoyl-CoA + H+ + NADPH → 3-hydroxyhexacosanoyl-CoA + NADP+ in the cytosol. MAR02217 (EC 1.1.1.330), encoded by HSD17B12.
- 3-hydroxyhexacosanoyl-CoA → (2E)-hexacosenoyl-CoA + H2O in the cytosol. MAR02218 (EC 4.2.1.134), encoded by HACD3 or HIGD2A or HACD1 or HACD4 or HACD2.
- (2E)-hexacosenoyl-CoA + H+ + NADPH → hexacosanoyl-CoA + NADP+ in the cytosol. MAR02219 (EC 1.3.1.93), encoded by TECR or TECRL.